Glycolysis / Gluconeogenesis in Mycoplasmoides genitalium
Subsystem of Mycoplasma_genitalium_G-37_SEED_model (yw595/SEED), a genome-scale metabolic model of Mycoplasmoides genitalium. It holds 11 reactions and 8 genes.
The model file names no subsystems; reactions are grouped by the subsystem or pathway that their identifiers have in BiGG, VMH, KEGG or MetaCyc, so a group may be only a fragment of its pathway.

1. Acetaldehyde:NAD+ oxidoreductase, EC 1.2.1.5
   H2O + NAD + Acetaldehyde → NADH + Acetate + 2 H+  (cytosol)
   Genes: unknown gene

2. Acetaldehyde:NADP+ oxidoreductase, EC 1.2.1.3
   H2O + NADP + Acetaldehyde ⇌ NADPH + Acetate + 2 H+  (cytosol)
   Genes: unknown gene

3. 2-Phospho-D-glycerate hydro-lyase, EC 4.2.1.11
   2-Phospho-D-glycerate ⇌ H2O + Phosphoenolpyruvate  (cytosol)
   Genes: peg.423

4. ATP:pyruvate O2-phosphotransferase, EC 2.7.1.40
   ATP + Pyruvate ⇌ ADP + Phosphoenolpyruvate  (cytosol)
   Genes: peg.221

5. D-Glyceraldehyde-3-phosphate:NAD+ oxidoreductase(phosphorylating), EC 1.2.1.13
   NAD + Phosphate + Glyceraldehyde3-phosphate ⇌ NADH + 1,3-Bisphospho-D-glycerate  (cytosol)
   Genes: peg.310

6. ATP:3-phospho-D-glycerate 1-phosphotransferase, EC 2.7.2.3
   ATP + H+ + 3-Phosphoglycerate ⇌ ADP + 1,3-Bisphospho-D-glycerate  (cytosol)
   Genes: peg.309

7. (S)-Lactate:NAD+ oxidoreductase, EC 1.1.1.27
   NAD + L-Lactate ⇌ NADH + Pyruvate + H+  (cytosol)
   Genes: peg.473

8. 2-Phospho-D-glycerate 2,3-phosphomutase, EC 5.4.2.4
   2-Phospho-D-glycerate ⇌ 3-Phosphoglycerate  (cytosol)
   Genes: peg.444

9. alpha-D-Glucose 1-phosphate 1,6-phosphomutase, EC 5.4.2.5
   Glucose-1-phosphate ⇌ D-glucose-6-phosphate  (cytosol)
   Genes: unknown gene

10. alpha-D-Glucose 6-phosphate ketol-isomerase, EC 5.1.3.15
   D-glucose-6-phosphate ⇌ beta-D-Glucose 6-phosphate  (cytosol)
   Genes: peg.113

11. D-Glyceraldehyde-3-phosphate ketol-isomerase, EC 5.3.1.1
   Glyceraldehyde3-phosphate ⇌ Glycerone-phosphate  (cytosol)
   Genes: peg.445

Genes: peg.423, peg.113, peg.310, peg.473, peg.309, peg.444, peg.221, peg.445